De Novo Triacylglycerol Biosynthesis TG(a-21:0/22:0/18:0) (SMP0038191, PW039095)

Organism: Homo sapiens
Category: Metabolic

Summary
A triglyceride (TG, triacylglycerol, TAG, or triacylglyceride) is an ester derived from glycerol and three fatty acids. Triglycerides are the main constituents of body fat in humans and other animals, as well as vegetable fat. They are also present in the blood to enable the bidirectional transference of adipose fat and blood glucose from the liver, and are a major component of human skin oils. (Wikipedia) De novo biosynthesis of triglycerides is also known as the phosphatidic acid pathway, and it is mainly associated with the liver and adipose tissue. All membrane-localized enzymes are coloured dark green in the image. First, dihydroxyacetone phosphate (or glycerone phosphate) from glycolysis is used by the cytosolic enzyme glycerol-3-phosphate dehydrogenase [NAD(+)] to synthesize sn-glycerol 3-phosphate. Second, the mitochondrial outer membrane enzyme glycerol-3-phosphate acyltransferase esterifies an acyl-group to the sn-1 position of sn-glycerol 3-phosphate to form 1-acyl-sn-glycerol 3-phosphate (lysophosphatidic acid or LPA). The next three steps are localized to the endoplasmic reticulum membrane. The enzyme 1-acyl-sn-glycerol-3-phosphate acyltransferase converts LPA into phosphatidic acid (1,2-diacyl-sn-glycerol 3-phosphate) by esterifying an acyl-group to the sn-2 position of the glycerol backbone. Next, magnesium-dependent phosphatidate phosphatase catalyzes the conversion of phosphatidic acid into diacylglycerol. Last, the enzyme diacylglycerol O-acyltransferase synthesizes triacylglycerol from diacylglycerol and a fatty acyl-CoA.

Proteins
Glycerol-3-phosphate acyltransferase 1, mitochondrial (GPAM, Q9HCL2); Glycerol-3-phosphate dehydrogenase [NAD(+)], cytoplasmic (GPD1, P21695); 1-acyl-sn-glycerol-3-phosphate acyltransferase alpha (AGPAT1, Q99943); Diacylglycerol O-acyltransferase 1 (DGAT1, O75907); Phosphatidate phosphatase LPIN1 (LPIN1, Q14693)

Metabolites
Anteisoheneicosanoyl-CoA; Coenzyme A; DG(a-21:0/22:0/0:0); Dihydroxyacetone phosphate; Docosanoyl-CoA; Glycerol 3-phosphate; Hydrogen Ion; LPA(a-21:0/0:0); NAD; NADH; PA(a-21:0/22:0); Phosphate; Stearoyl-CoA; TG(a-21:0/22:0/18:0); Water

Reactions and transport
1. NADH + Dihydroxyacetone phosphate + Hydrogen Ion => NAD + Glycerol 3-phosphate; catalyst: Glycerol-3-phosphate dehydrogenase [NAD(+)], cytoplasmic (GPD1)
2. Anteisoheneicosanoyl-CoA + Glycerol 3-phosphate => Coenzyme A + LPA(a-21:0/0:0); catalyst: Glycerol-3-phosphate acyltransferase 1, mitochondrial (GPAM)
3. Docosanoyl-CoA + LPA(a-21:0/0:0) => Coenzyme A + PA(a-21:0/22:0); catalyst: 1-acyl-sn-glycerol-3-phosphate acyltransferase alpha (AGPAT1)
4. Water + PA(a-21:0/22:0) => DG(a-21:0/22:0/0:0) + Phosphate; catalyst: Phosphatidate phosphatase LPIN1 (LPIN1)
5. Stearoyl-CoA + DG(a-21:0/22:0/0:0) => Coenzyme A + TG(a-21:0/22:0/18:0); catalyst: Diacylglycerol O-acyltransferase 1 (DGAT1)

Linked pathways
Glycolysis via Dihydroxyacetone phosphate

References
PMID 18238778, PMID 21873652, PMID 16214399, PMID 8944226, PMID 24549054, PMID 7772607, PMID 14702039, PMID 17974005